Lipopolysaccharide biosynthesis in Campylobacter jejuni subsp jejuni 53161
Subsystem of AGORA2 Campylobacter jejuni subsp jejuni 53161, a genome-scale metabolic model of Campylobacter jejuni subsp jejuni 53161, version 2.01. It holds 30 reactions and 15 genes.

1. 3-deoxy-D-manno-octulosonic-acid 8-phosphate synthease, reversible, EC 2.5.1.55
   D-Arabinose 5-phosphate + H2O + Phosphoenolpyruvate <=> 3-Deoxy-D-manno-octulosonate 8-phosphate + phosphate  (cytosol)
   Genes: CJE14_RS00310
   MetaNetX MNXR3176

2. 3-deoxy-manno-octulosonate-8-phosphatase, EC 3.1.3.45
   H2O + 3-Deoxy-D-manno-octulosonate 8-phosphate => 3-Deoxy-D-manno-2-octulosonate + phosphate  (cytosol)
   Genes: WP_002859584.1 or CJE14_RS04680
   MetaNetX MNXR3175

3. 3-deoxy-manno-octulosonate cytidylyltransferase, EC 2.7.7.38
   CTP + 3-Deoxy-D-manno-2-octulosonate => CMP-3-deoxy-D-manno-octulosonate + Diphosphate  (cytosol)
   Genes: WP_002867314.1 or CJE14_RS07200
   MetaNetX MNXR69298

4. 3-deoxy-D-manno-octulosonic acid transferase, EC 2.4.99.13
   CMP-3-deoxy-D-manno-octulosonate + KDO-lipid IV(A) <=> CMP + H+ + KDO(2)-lipid IV(A)  (cytosol)
   MetaNetX MNXR3620

5. Endotoxin Synthesis (lauroyl transferase), EC 2.3.1.-
   Dodecanoyl-ACP (n-C12:0ACP) + KDO(2)-lipid IV(A) => acyl carrier protein + KDO(2)-lipid IV(A) with laurate  (cytosol)
   Genes: CJE14_RS01095
   MetaNetX MNXR37169

6. Endotoxin Synthesis (myristoyl transferase), EC 2.3.1.-
   KDO(2)-lipid IV(A) with laurate + Myristoyl-ACP (n-C14:0ACP) => acyl carrier protein + KDO(2)-lipid (A)  (cytosol)
   MetaNetX MNXR26675

7. heptosyltransferase I (LPS core synthesis), EC 2.4.1.-
   ADP-L-glycero-D-manno-heptose + KDO(2)-lipid (A) => ADP + H+ + heptosyl-kdo2-lipidA  (cytosol)
   Genes: CJE14_RS01100 or WP_002876134.1
   MetaNetX MNXR2941

8. heptosyltransferase II (LPS core synthesis), EC 2.4.1.-
   ADP-L-glycero-D-manno-heptose + heptosyl-kdo2-lipidA => ADP + H+ + heptosyl-heptosyl-kdo2-lipidA  (cytosol)
   MetaNetX MNXR2942

9. LPS heptose kinase I (LPS core synthesis), EC 2.7.1.166
   ATP + heptosyl-heptosyl-kdo2-lipidA => ADP + H+ + phospho-heptosyl-heptosyl-kdo2-lipidA  (cytosol)
   MetaNetX MNXR69227

10. heptosyltransferase III (LPS core synthesis), EC 2.4.1.-
   ADP-L-glycero-D-manno-heptose + phospho-heptosyl-heptosyl-kdo2-lipidA => ADP + H+ + heptosyl-phospho-heptosyl-heptosyl-kdo2-lipidA  (cytosol)
   MetaNetX MNXR83108

11. LPS heptose kinase II (LPS core synthesis), EC 2.7.1.167
   ATP + heptosyl-phospho-heptosyl-heptosyl-kdo2-lipidA => ADP + H+ + phospho-heptosyl-phospho-heptosyl-heptosyl-kdo2-lipidA  (cytosol)
   MetaNetX MNXR69228

12. 3-deoxy-D-manno-octulosonic acid transferase III (LPS core biosynthesis), EC 2.4.99.12
   CMP-3-deoxy-D-manno-octulosonate + phospho-heptosyl-phospho-heptosyl-heptosyl-kdo2-lipidA => CMP + H+ + kdo-phospho-heptosyl-phospho-heptosyl-heptosyl-kdo2-lipidA  (cytosol)
   MetaNetX MNXR69478

13. rhamnosyltransferase I (LPS core biosynthesis), EC 2.4.1.-
   dTDP-L-rhamnose + kdo-phospho-heptosyl-phospho-heptosyl-heptosyl-kdo2-lipidA => dTDP + H+ + inner core oligosaccharide lipid A (E coli)  (cytosol)
   MetaNetX MNXR94267

14. glucosyltransferase I (LPS core synthesis), EC 2.4.1.-
   inner core oligosaccharide lipid A (E coli) + UDPglucose => glucosyl-inner core oligosaccharide lipid A + H+ + UDP  (cytosol)
   MetaNetX MNXR94192

15. galactosyltransferase I (LPS core synthesis), EC 2.4.1.-
   glucosyl-inner core oligosaccharide lipid A + UDPglucose => galactosyl-glucosyl-inner core oligosaccharide lipid A + H+ + UDP  (cytosol)
   MetaNetX MNXR69104

16. glucosyltransferase II (LPS core synthesis), EC 2.4.1.-
   galactosyl-glucosyl-inner core oligosaccharide lipid A + UDPglucose => glucosyl-galactosyl-glucosyl-inner core oligosaccharide lipid A + H+ + UDP  (cytosol)
   MetaNetX MNXR69158

17. glucosyltransferase III (LPS core synthesis), EC 2.4.1.-
   glucosyl-galactosyl-glucosyl-inner core oligosaccharide lipid A + UDPglucose => glucosyl-glucosyl-galactosyl-glucosyl-inner core oligosaccharide lipid A + H+ + UDP  (cytosol)
   MetaNetX MNXR69159

18. heptosyltransferase IV (LPS core synthesis), EC 2.4.1.56
   ADP-L-glycero-D-manno-heptose + glucosyl-glucosyl-galactosyl-glucosyl-inner core oligosaccharide lipid A => ADP + core oligosaccharide lipid A + H+  (cytosol)
   MetaNetX MNXR83109

19. 3-deoxy-D-manno-octulosonic acid transferase, EC 2.4.99.12
   CMP-3-deoxy-D-manno-octulosonate + 2,3,23-Tetrakis(beta-hydroxymyristoyl)-D-glucosaminyl-1,6-beta-D-glucosamine 1,4-bisphosphate => CMP + H+ + KDO-lipid IV(A)  (cytosol)
   MetaNetX MNXR3619

20. sedoheptulose 7-phosphate isomerase (reversible), EC 5.3.1.-
   Sedoheptulose 7-phosphate <=> D-Glycero-D-manno-heptose 7-phosphate  (cytosol)
   MetaNetX MNXR19002

21. D-glycero-D-manno-heptose 7-phosphate kinase, EC 2.7.1.167, 2.7.7.70
   ATP + D-Glycero-D-manno-heptose 7-phosphate => ADP + D-Glycero-D-manno-heptose 1,7-bisphosphate + H+  (cytosol)
   MetaNetX MNXR58824

22. D-glycero-D-manno-heptose 1,7-bisphosphate phosphatase, EC 3.1.3.82, 3.1.3.83
   D-Glycero-D-manno-heptose 1,7-bisphosphate + H2O => D-Glycero-D-manno-heptose 1-phosphate + phosphate  (cytosol)
   Genes: CJE14_RS00970
   MetaNetX MNXR2786

23. D-glycero-D-manno-hepose 1-phosphate adenyltransferase, EC 2.7.1.167, 2.7.7.70
   ATP + D-Glycero-D-manno-heptose 1-phosphate + H+ => ADP-D-glycero-D-manno-heptose + Diphosphate  (cytosol)
   MetaNetX MNXR74523

24. ADP-D-glycero-D-manno-heptose epimerase, EC 5.1.3.20
   ADP-D-glycero-D-manno-heptose => ADP-L-glycero-D-manno-heptose  (cytosol)
   Genes: CJE14_RS00975
   MetaNetX MNXR74422

25. dTDP-4-dehydrorhamnose reductase, reversible, EC 1.1.1.133
   dTDP-4-dehydro-6-deoxy-L-mannose(2-) + H+ + NADPH <=> dTDP-L-rhamnose + NADP+  (cytosol)
   MetaNetX MNXR69950

26. UDP-3-O-acetylglucosamine deacetylase, EC 3.5.1.108
   H2O + UDP-3-O-(3-hydroxytetradecanoyl)-N-acetylglucosamine => Acetate + UDP-3-O-(3-hydroxytetradecanoyl)-D-glucosamine  (cytosol)
   Genes: WP_002869857.1 or CJE14_RS08050
   MetaNetX MNXR56025

27. UDP-3-O-(3-hydroxymyristoyl)glucosamine acyltransferase, EC 2.3.1.191
   (R)-3-Hydroxytetradecanoyl-[acyl-carrier protein] + UDP-3-O-(3-hydroxytetradecanoyl)-D-glucosamine => acyl carrier protein + H+ + UDP-2,3-bis(3-hydroxytetradecanoyl)glucosamine  (cytosol)
   Genes: CJE14_RS06065
   MetaNetX MNXR38093

28. Lipid A disaccaride synthase, EC 2.4.1.182
   2,3-Bis(3-hydroxytetradecanoyl)-beta-D-glucosaminyl 1-phosphate + UDP-2,3-bis(3-hydroxytetradecanoyl)glucosamine => H+ + Lipid A Disaccharide + UDP  (cytosol)
   Genes: CJE14_RS07335 or WP_002886086.1
   MetaNetX MNXR55674

29. Tetraacyldisaccharide 4kinase, EC 2.7.1.130
   ATP + Lipid A Disaccharide => ADP + H+ + 2,3,23-Tetrakis(beta-hydroxymyristoyl)-D-glucosaminyl-1,6-beta-D-glucosamine 1,4-bisphosphate  (cytosol)
   MetaNetX MNXR5010

30. UDP-sugar hydrolase, EC 3.6.1.45
   H2O + UDP-2,3-bis(3-hydroxytetradecanoyl)glucosamine => 2 H+ + 2,3-Bis(3-hydroxytetradecanoyl)-beta-D-glucosaminyl 1-phosphate + UMP  (cytosol)
   MetaNetX MNXR5314